One subsystem of Path2Models BMID000000142703, a genome-scale metabolic model of Psychroflexus torquis (strain ATCC 700755 / ACAM 623): 13 reactions and 10 genes.
The model assigns no subsystems; reactions are grouped by the KEGG pathway of their KEGG reaction, so a group may be only a fragment of its pathway. Arrows are two-way because the pipeline did not curate directions.

reaction | equation | compartment | EC | gene rule | PMID
Nicotinate-nucleotide:pyrophosphate phosphoribosyltransferase (carboxylating) | 2 H(+) + 5-phosphoribosyl diphosphate + quinolinate(2-) <-> diphosphate(3-) + CO(2) + nicotinate beta-D-ribonucleotide | intracellular | 2.4.2.19 | P700755_000420 | -
Nicotinate D-ribonucleotide phosphohydrolase | nicotinate beta-D-ribonucleotide + H2O <-> beta-D-ribosylnicotinate + phosphate | intracellular | 3.1.3.5 | P700755_000575 or P700755_001286 | -
Nicotinate D-ribonucleoside:orthophosphate ribosyltransferase | H(+) + nicotinate + alpha-D-ribose 1-phosphate(2-) <-> beta-D-ribosylnicotinate + phosphate | intracellular | 2.4.2.1 | P700755_002149 or P700755_003690 | -
ATP:nicotinamide-nucleotide adenylyltransferase | H(+) + nicotinate beta-D-ribonucleotide + ATP <-> diphosphate(3-) + deamido-NAD(2-) | intracellular | 2.7.7.1, 2.7.7.18 | P700755_001697 | -
deamido-NAD+:ammonia ligase (AMP-forming) | H(+) + diphosphate(3-) + AMP + NAD(+) <-> NH4(+) + ATP + deamido-NAD(2-) | intracellular | 6.3.1.5, 6.3.5.1 | P700755_003146 | -
Deamido-NAD+:L-glutamine amido-ligase (AMP-forming) | H2O + ATP + deamido-NAD(2-) + L-glutamine zwitterion <-> H(+) + diphosphate(3-) + AMP + NAD(+) + L-glutamate | intracellular | 6.3.1.5, 6.3.5.1 | P700755_003146 | -
ATP:nicotinamide-nucleotide adenylyltransferase | H(+) + ATP + beta-nicotinamide D-ribonucleotide <-> diphosphate(3-) + NAD(+) | intracellular | 2.7.7.1, 2.7.7.18 | P700755_001697 | -
ATP:NAD+ 2'-phosphotransferase | H(+) + NADP(+) + ADP <-> ATP + NAD(+) | intracellular | 2.7.1.23 | P700755_001685 | -
NADPH:NAD+ oxidoreductase | NADPH + NAD(+) <-> NADH(2-) + NADP(+) | intracellular | 1.6.1.1, 1.6.1.2 | P700755_001685 | -
Nicotinate D-ribonucleotide:diphosphate phosphoribosyltransferase | H(+) + nicotinate + 5-phosphoribosyl diphosphate <-> diphosphate(3-) + nicotinate beta-D-ribonucleotide | intracellular | 2.4.2.11 | P700755_002095 | -
Nicotinamide amidohydrolase | H2O + nicotinamide <-> NH4(+) + nicotinate | intracellular | 3.5.1.19 | P700755_002096 | -
Nicotinamide ribonucleotide phosphohydrolase | H2O + beta-nicotinamide D-ribonucleotide <-> beta-nicotinamide D-riboside + phosphate | intracellular | 3.1.3.5 | P700755_000575 or P700755_001286 | -
N-Ribosylnicotinamide:orthophosphate ribosyltransferase | H(+) + nicotinamide + alpha-D-ribose 1-phosphate(2-) <-> beta-nicotinamide D-riboside + phosphate | intracellular | 2.4.2.1 | P700755_002149 or P700755_003690 | -

Subsystem: Nicotinate and nicotinamide metabolism